ecoli_isobutanol (extrevaro/StrainDesignPipeline): Cell Envelope Biosynthesis
Organism: an organism or community that the file does not name
135 reactions and 54 genes.
The model file names no subsystems; reactions are grouped by the subsystem or pathway that their identifiers have in BiGG, VMH, KEGG or MetaCyc, so a group may be only a fragment of its pathway.

1. 3 oxoacyl acyl carrier protein reductase n C40, EC 1.1.1.100
   H+ + Acetoacetyl_ACP + Nicotinamide adenine dinucleotide phosphate reduced ⇌ Nicotinamide adenine dinucleotide phosphate + 3R 3 Hydroxyacyl [acyl carrier protein]  (cytosol)
   Genes: ECW_m1201

2. 3 hydroxyacyl acyl carrier protein dehydratase n C40, EC 4.2.1.58
   3R 3 Hydroxyacyl [acyl carrier protein] → H2O + But 2 enoyl [acyl carrier protein]  (cytosol)
   Genes: ECW_m1064 or ECW_m0176

3. enoyl acyl carrier protein reductase NADH n C40, EC 2.3.1.-
   H+ + But 2 enoyl [acyl carrier protein] + Nicotinamide adenine dinucleotide reduced → Butyryl ACP n C4 0ACP + Nicotinamide adenine dinucleotide  (cytosol)
   Genes: ECW_m1384

4. 3 oxoacyl acyl carrier protein synthase n C60, EC 2.3.1.86
   H+ + Malonyl [acyl carrier protein] + Butyryl ACP n C4 0ACP → acyl carrier protein + 3 Oxohexanoyl [acyl carrier protein] + CO2  (cytosol)
   Genes: ECW_m2512 or ECW_m1203

5. 3 oxoacyl acyl carrier protein reductase n C60, EC 1.1.1.100, 2.3.1.-, 2.3.1.85
   H+ + 3 Oxohexanoyl [acyl carrier protein] + Nicotinamide adenine dinucleotide phosphate reduced ⇌ R 3 Hydroxyhexanoyl [acyl carrier protein] + Nicotinamide adenine dinucleotide phosphate  (cytosol)
   Genes: ECW_m1201

6. 3 hydroxyacyl acyl carrier protein dehydratase n C60, EC 2.3.1.-, 2.3.1.85, 2.3.1.86
   R 3 Hydroxyhexanoyl [acyl carrier protein] → H2O + trans Hex 2 enoyl [acyl carrier protein]  (cytosol)
   Genes: ECW_m1064 or ECW_m0176

7. enoyl acyl carrier protein reductase NADH n C60, EC 2.3.1.-
   H+ + trans Hex 2 enoyl [acyl carrier protein] + Nicotinamide adenine dinucleotide reduced → Hexanoyl ACP n C6 0ACP + Nicotinamide adenine dinucleotide  (cytosol)
   Genes: ECW_m1384

8. 3 oxoacyl acyl carrier protein synthase n C80, EC 2.3.1.86
   H+ + Malonyl [acyl carrier protein] + Hexanoyl ACP n C6 0ACP → acyl carrier protein + CO2 + 3 Oxooctanoyl [acyl carrier protein]  (cytosol)
   Genes: ECW_m2512 or ECW_m1203

9. 3 oxoacyl acyl carrier protein reductase n C80, EC 1.1.1.100, 2.3.1.-, 2.3.1.85
   H+ + Nicotinamide adenine dinucleotide phosphate reduced + 3 Oxooctanoyl [acyl carrier protein] ⇌ R 3 Hydroxyoctanoyl [acyl carrier protein] + Nicotinamide adenine dinucleotide phosphate  (cytosol)
   Genes: ECW_m1201

10. 3 hydroxyacyl acyl carrier protein dehydratase n C80, EC 2.3.1.-, 2.3.1.85, 2.3.1.86
   R 3 Hydroxyoctanoyl [acyl carrier protein] → H2O + trans Oct 2 enoyl [acyl carrier protein]  (cytosol)
   Genes: ECW_m1064 or ECW_m0176

11. enoyl acyl carrier protein reductase NADH n C80, EC 2.3.1.-
   H+ + trans Oct 2 enoyl [acyl carrier protein] + Nicotinamide adenine dinucleotide reduced → Octanoyl ACP n C8 0ACP + Nicotinamide adenine dinucleotide  (cytosol)
   Genes: ECW_m1384

12. 3 oxoacyl acyl carrier protein synthase n C100, EC 2.3.1.86
   Octanoyl ACP n C8 0ACP + H+ + Malonyl [acyl carrier protein] → acyl carrier protein + CO2 + 3 Oxodecanoyl [acyl carrier protein]  (cytosol)
   Genes: ECW_m2512 or ECW_m1203

13. 3 oxoacyl acyl carrier protein reductase n C100, EC 1.1.1.100, 2.3.1.-, 2.3.1.85
   H+ + Nicotinamide adenine dinucleotide phosphate reduced + 3 Oxodecanoyl [acyl carrier protein] ⇌ R 3 Hydroxydecanoyl [acyl carrier protein] + Nicotinamide adenine dinucleotide phosphate  (cytosol)
   Genes: ECW_m1201

14. 3 hydroxyacyl acyl carrier protein dehydratase n C100, EC 2.3.1.-, 2.3.1.85, 2.3.1.86
   R 3 Hydroxydecanoyl [acyl carrier protein] → H2O + trans Dec 2 enoyl [acyl carrier protein]  (cytosol)
   Genes: ECW_m1064 or ECW_m0176

15. enoyl acyl carrier protein reductase NADH n C100, EC 2.3.1.-
   H+ + trans Dec 2 enoyl [acyl carrier protein] + Nicotinamide adenine dinucleotide reduced → Decanoyl ACP n C10 0ACP + Nicotinamide adenine dinucleotide  (cytosol)
   Genes: ECW_m1384

16. 3 oxoacyl acyl carrier protein synthase n C120, EC 2.3.1.86
   H+ + Malonyl [acyl carrier protein] + Decanoyl ACP n C10 0ACP → acyl carrier protein + CO2 + 3 Oxododecanoyl [acyl carrier protein]  (cytosol)
   Genes: ECW_m2512 or ECW_m1203

17. 3 oxoacyl acyl carrier protein reductase n C120, EC 1.1.1.100, 2.3.1.-, 2.3.1.85
   H+ + Nicotinamide adenine dinucleotide phosphate reduced + 3 Oxododecanoyl [acyl carrier protein] ⇌ R 3 Hydroxydodecanoyl [acyl carrier protein] + Nicotinamide adenine dinucleotide phosphate  (cytosol)
   Genes: ECW_m1201

18. 3 hydroxyacyl acyl carrier protein dehydratase n C120, EC 2.3.1.-, 2.3.1.85, 2.3.1.86
   R 3 Hydroxydodecanoyl [acyl carrier protein] → H2O + trans Dodec 2 enoyl [acyl carrier protein]  (cytosol)
   Genes: ECW_m1064 or ECW_m0176

19. enoyl acyl carrier protein reductase NADH n C120, EC 2.3.1.-
   H+ + trans Dodec 2 enoyl [acyl carrier protein] + Nicotinamide adenine dinucleotide reduced → Dodecanoyl ACP n C12 0ACP + Nicotinamide adenine dinucleotide  (cytosol)
   Genes: ECW_m1384

20. 3 oxoacyl acyl carrier protein synthase n C140, EC 2.3.1.86
   H+ + Malonyl [acyl carrier protein] + Dodecanoyl ACP n C12 0ACP → acyl carrier protein + CO2 + 3 Oxotetradecanoyl [acyl carrier protein]  (cytosol)
   Genes: ECW_m2512 or ECW_m1203

21. 3 oxoacyl acyl carrier protein reductase n C140, EC 1.1.1.100, 2.3.1.-, 2.3.1.85
   H+ + Nicotinamide adenine dinucleotide phosphate reduced + 3 Oxotetradecanoyl [acyl carrier protein] ⇌ R 3 Hydroxytetradecanoyl [acyl carrier protein] + Nicotinamide adenine dinucleotide phosphate  (cytosol)
   Genes: ECW_m1201

22. 3 hydroxyacyl acyl carrier protein dehydratase n C140, EC 2.3.1.-, 2.3.1.85, 2.3.1.86
   R 3 Hydroxytetradecanoyl [acyl carrier protein] → H2O + trans Tetradec 2 enoyl [acyl carrier protein]  (cytosol)
   Genes: ECW_m1064 or ECW_m0176

23. enoyl acyl carrier protein reductase NADH n C140, EC 2.3.1.-
   H+ + trans Tetradec 2 enoyl [acyl carrier protein] + Nicotinamide adenine dinucleotide reduced → Myristoyl ACP n C14 0ACP + Nicotinamide adenine dinucleotide  (cytosol)
   Genes: ECW_m1384

24. 3 oxoacyl acyl carrier protein synthase n C160, EC 2.3.1.86
   H+ + Myristoyl ACP n C14 0ACP + Malonyl [acyl carrier protein] → acyl carrier protein + 3 Oxohexadecanoyl [acyl carrier protein] + CO2  (cytosol)
   Genes: ECW_m2512 or ECW_m1203

25. 3 oxoacyl acyl carrier protein reductase n C160, EC 1.1.1.100, 2.3.1.-, 2.3.1.85
   H+ + 3 Oxohexadecanoyl [acyl carrier protein] + Nicotinamide adenine dinucleotide phosphate reduced ⇌ R 3 hydroxypalmitoyl [acyl carrier protein] + Nicotinamide adenine dinucleotide phosphate  (cytosol)
   Genes: ECW_m1201

26. 3 hydroxyacyl acyl carrier protein dehydratase n C160, EC 2.3.1.-, 2.3.1.85, 2.3.1.86
   R 3 hydroxypalmitoyl [acyl carrier protein] → H2O + trans Hexadec 2 enoyl [acyl carrier protein]  (cytosol)
   Genes: ECW_m1064 or ECW_m0176

27. enoyl acyl carrier protein reductase NADH n C160, EC 1.3.1.9
   H+ + trans Hexadec 2 enoyl [acyl carrier protein] + Nicotinamide adenine dinucleotide reduced → Palmitoyl ACP n C16 0ACP + Nicotinamide adenine dinucleotide  (cytosol)
   Genes: ECW_m1384

28. 3 oxoacyl acyl carrier protein synthase n C180, EC 2.3.1.41
   H+ + Malonyl [acyl carrier protein] + Palmitoyl ACP n C16 0ACP → acyl carrier protein + 3 Oxooctadecanoyl [acyl carrier protein] + CO2  (cytosol)
   Genes: ECW_m1203 or ECW_m2512

29. 3 oxoacyl acyl carrier protein reductase n C180, EC 1.1.1.100
   H+ + 3 Oxooctadecanoyl [acyl carrier protein] + Nicotinamide adenine dinucleotide phosphate reduced ⇌ R 3 Hydroxyoctadecanoyl [acyl carrier protein] + Nicotinamide adenine dinucleotide phosphate  (cytosol)
   Genes: ECW_m1201

30. 3 hydroxyacyl acyl carrier protein dehydratase n C180, EC 2.3.1.-, 4.2.1.-, 4.2.1.61
   R 3 Hydroxyoctadecanoyl [acyl carrier protein] → H2O + trans octadec 2 enoyl [acyl carrier protein]  (cytosol)
   Genes: ECW_m1064 or ECW_m0176

31. enoyl acyl carrier protein reductase NADH n C180, EC 1.3.1.9
   H+ + trans octadec 2 enoyl [acyl carrier protein] + Nicotinamide adenine dinucleotide reduced → Octadecanoyl ACP n C18 0ACP + Nicotinamide adenine dinucleotide  (cytosol)
   Genes: ECW_m1384

32. enoyl acyl carrier protein reductase NADPH n C180, EC 1.3.1.10
   H+ + trans octadec 2 enoyl [acyl carrier protein] + Nicotinamide adenine dinucleotide phosphate reduced → Nicotinamide adenine dinucleotide phosphate + Octadecanoyl ACP n C18 0ACP  (cytosol)
   Genes: ECW_m1384

33. acyl acyl carrier protein synthetase n C140, EC 6.2.1.20
   acyl carrier protein + tetradecanoate n C14 0 + ATP → Myristoyl ACP n C14 0ACP + AMP + Diphosphate  (cytosol)
   Genes: ECW_m3079 and ECW_m1202

34. fatty acyl ACP hydrolase, EC 3.1.2.14
   H2O + Myristoyl ACP n C14 0ACP → acyl carrier protein + H+ + tetradecanoate n C14 0  (cytosol)
   Genes: ECW_m0473

35. acyl acyl carrier protein synthetase n C141, EC 6.2.1.20
   acyl carrier protein + tetradecenoate n C14 1 + ATP → cis tetradec 7 enoyl [acyl carrier protein] n C14 1 + AMP + Diphosphate  (cytosol)
   Genes: ECW_m3079 and ECW_m1202

36. 3 oxoacyl acyl carrier protein synthase n C161, EC 2.3.1.41
   H+ + Malonyl [acyl carrier protein] + cis tetradec 7 enoyl [acyl carrier protein] n C14 1 → acyl carrier protein + CO2 + 3 oxo cis palm 9 eoyl [acyl carrier protein]  (cytosol)
   Genes: ECW_m2512

37. 3 oxoacyl acyl carrier protein reductase n C161, EC 1.1.1.100
   H+ + Nicotinamide adenine dinucleotide phosphate reduced + 3 oxo cis palm 9 eoyl [acyl carrier protein] → R 3 hydroxy cis palm 9 eoyl [acyl carrier protein] + Nicotinamide adenine dinucleotide phosphate  (cytosol)
   Genes: ECW_m1201

38. 3 hydroxyacyl acyl carrier protein dehydratase n C161, EC 4.2.1.61
   R 3 hydroxy cis palm 9 eoyl [acyl carrier protein] → H2O + trans 3 cis 9 palmitoleoyl [acyl carrier protein]  (cytosol)
   Genes: ECW_m0176 or ECW_m1064

39. enoyl acyl carrier protein reductase NADH n C161, EC 1.3.1.9
   H+ + trans 3 cis 9 palmitoleoyl [acyl carrier protein] + Nicotinamide adenine dinucleotide reduced → cis hexadec 9 enoyl [acyl carrier protein] n C16 1 + Nicotinamide adenine dinucleotide  (cytosol)
   Genes: ECW_m1384

40. 3 oxoacyl acyl carrier protein synthase n C181, EC 2.3.1.179
   H+ + Malonyl [acyl carrier protein] + cis hexadec 9 enoyl [acyl carrier protein] n C16 1 → acyl carrier protein + 3 oxo cis vacc 11 enoyl [acyl carrier protein] + CO2  (cytosol)
   Genes: ECW_m1203

41. 3 oxoacyl acyl carrier protein reductase n C181, EC 1.1.1.100
   H+ + Nicotinamide adenine dinucleotide phosphate reduced + 3 oxo cis vacc 11 enoyl [acyl carrier protein] → R 3 hydroxy cis vacc 11 enoyl [acyl carrier protein] + Nicotinamide adenine dinucleotide phosphate  (cytosol)
   Genes: ECW_m1201

42. 3 hydroxyacyl acyl carrier protein dehydratase n C181, EC 4.2.1.61
   R 3 hydroxy cis vacc 11 enoyl [acyl carrier protein] → H2O + trans 3 cis 11 vacceoyl [acyl carrier protein]  (cytosol)
   Genes: ECW_m0176 or ECW_m1064

43. enoyl acyl carrier protein reductase NADH n C181, EC 1.3.1.9
   H+ + trans 3 cis 11 vacceoyl [acyl carrier protein] + Nicotinamide adenine dinucleotide reduced → cis octadec 11 enoyl [acyl carrier protein] n C18 1 + Nicotinamide adenine dinucleotide  (cytosol)
   Genes: ECW_m1384

44. enoyl acyl carrier protein reductase NADPH n C181, EC 1.3.1.10
   H+ + Nicotinamide adenine dinucleotide phosphate reduced + trans 3 cis 11 vacceoyl [acyl carrier protein] → cis octadec 11 enoyl [acyl carrier protein] n C18 1 + Nicotinamide adenine dinucleotide phosphate  (cytosol)
   Genes: ECW_m1384

45. acyl acyl carrier protein synthetase n C160, EC 6.2.1.20
   acyl carrier protein + Hexadecanoate n C16 0 + ATP → Palmitoyl ACP n C16 0ACP + AMP + Diphosphate  (cytosol)
   Genes: ECW_m3079 and ECW_m1202

46. fatty acyl ACP hydrolase, EC 3.1.2.14
   H2O + Palmitoyl ACP n C16 0ACP → acyl carrier protein + H+ + Hexadecanoate n C16 0  (cytosol)
   Genes: ECW_m0473

47. acyl acyl carrier protein synthetase n C161
   acyl carrier protein + Hexadecenoate n C16 1 + ATP → cis hexadec 9 enoyl [acyl carrier protein] n C16 1 + AMP + Diphosphate  (cytosol)
   Genes: ECW_m3079 and ECW_m1202

48. fatty acyl ACP hydrolase, EC 3.1.2.14
   H2O + cis hexadec 9 enoyl [acyl carrier protein] n C16 1 → acyl carrier protein + H+ + Hexadecenoate n C16 1  (cytosol)
   Genes: ECW_m0473

49. acyl acyl carrier protein synthetase n C181
   acyl carrier protein + octadecenoate n C18 1 + ATP → cis octadec 11 enoyl [acyl carrier protein] n C18 1 + AMP + Diphosphate  (cytosol)
   Genes: ECW_m3079 and ECW_m1202

50. acyl acyl carrier protein synthetase n C180, EC 6.2.1.20
   acyl carrier protein + octadecanoate n C18 0 + ATP → Octadecanoyl ACP n C18 0ACP + AMP + Diphosphate  (cytosol)
   Genes: ECW_m3079 and ECW_m1202

51. acyl acyl carrier protein synthetase n C120, EC 6.2.1.
   acyl carrier protein + Dodecanoate n C12 0 + ATP → Dodecanoyl ACP n C12 0ACP + AMP + Diphosphate  (cytosol)
   Genes: ECW_m3079 and ECW_m1202

52. fatty acyl ACP hydrolase, EC 3.1.2.21
   H2O + Dodecanoyl ACP n C12 0ACP → acyl carrier protein + H+ + Dodecanoate n C12 0  (cytosol)
   Genes: ECW_m0473

53. acyl acyl carrier protein synthetase n C100, EC 6.2.1.20
   acyl carrier protein + Decanoate n C10 0 + ATP → Decanoyl ACP n C10 0ACP + AMP + Diphosphate  (cytosol)
   Genes: ECW_m3079 and ECW_m1202

54. fatty acyl ACP hydrolase, EC 3.1.2.21
   H2O + Decanoyl ACP n C10 0ACP → acyl carrier protein + H+ + Decanoate n C10 0  (cytosol)
   Genes: ECW_m0473

55. acyl acyl carrier protein synthetase n C80, EC 6.2.1.
   acyl carrier protein + octanoate n C8 0 + ATP → Octanoyl ACP n C8 0ACP + AMP + Diphosphate  (cytosol)
   Genes: ECW_m3079 and ECW_m1202

56. fatty acyl ACP hydrolase, EC 3.1.2.21
   Octanoyl ACP n C8 0ACP + H2O → acyl carrier protein + H+ + octanoate n C8 0  (cytosol)
   Genes: ECW_m0473

57. enoyl acyl carrier protein reductase NADPH n C161, EC 1.3.1.10
   H+ + trans 3 cis 9 palmitoleoyl [acyl carrier protein] + Nicotinamide adenine dinucleotide phosphate reduced → cis hexadec 9 enoyl [acyl carrier protein] n C16 1 + Nicotinamide adenine dinucleotide phosphate  (cytosol)
   Genes: ECW_m1384

58. fatty acyl ACP hydrolase, EC 3.1.2.14
   H2O + cis tetradec 7 enoyl [acyl carrier protein] n C14 1 → acyl carrier protein + H+ + tetradecenoate n C14 1  (cytosol)
   Genes: ECW_m0473

59. enoyl acyl carrier protein reductase NADPH n C160, EC 1.3.1.10
   H+ + trans Hexadec 2 enoyl [acyl carrier protein] + Nicotinamide adenine dinucleotide phosphate reduced → Palmitoyl ACP n C16 0ACP + Nicotinamide adenine dinucleotide phosphate  (cytosol)
   Genes: ECW_m1384

60. enoyl acyl carrier protein reductase NADPH n C140, EC 2.3.1.86
   H+ + trans Tetradec 2 enoyl [acyl carrier protein] + Nicotinamide adenine dinucleotide phosphate reduced → Myristoyl ACP n C14 0ACP + Nicotinamide adenine dinucleotide phosphate  (cytosol)
   Genes: ECW_m1384

61. enoyl acyl carrier protein reductase NADPH n C120, EC 2.3.1.86
   H+ + trans Dodec 2 enoyl [acyl carrier protein] + Nicotinamide adenine dinucleotide phosphate reduced → Dodecanoyl ACP n C12 0ACP + Nicotinamide adenine dinucleotide phosphate  (cytosol)
   Genes: ECW_m1384

62. enoyl acyl carrier protein reductase NADPH n C100, EC 2.3.1.86
   H+ + trans Dec 2 enoyl [acyl carrier protein] + Nicotinamide adenine dinucleotide phosphate reduced → Decanoyl ACP n C10 0ACP + Nicotinamide adenine dinucleotide phosphate  (cytosol)
   Genes: ECW_m1384

63. trans 2 decenoyl ACP isomerase
   trans Dec 2 enoyl [acyl carrier protein] ⇌ cis dec 3 enoyl [acyl carrier protein] n C10 1  (cytosol)
   Genes: ECW_m1064

64. 3 oxoacyl acyl carrier protein synthase n C121, EC 2.3.1.41
   H+ + Malonyl [acyl carrier protein] + cis dec 3 enoyl [acyl carrier protein] n C10 1 → acyl carrier protein + 3 oxo cis dodec 5 enoyl [acyl carrier protein] + CO2  (cytosol)
   Genes: ECW_m2512

65. 3 oxoacyl acyl carrier protein reductase n C121, EC 1.1.1.100
   H+ + Nicotinamide adenine dinucleotide phosphate reduced + 3 oxo cis dodec 5 enoyl [acyl carrier protein] → R 3 hydroxy cis dodec 5 enoyl [acyl carrier protein] + Nicotinamide adenine dinucleotide phosphate  (cytosol)
   Genes: ECW_m1201

66. 3 hydroxyacyl acyl carrier protein dehydratase n C121, EC 4.2.1.61
   R 3 hydroxy cis dodec 5 enoyl [acyl carrier protein] → H2O + trans 3 cis 5 dodecenoyl [acyl carrier protein]  (cytosol)
   Genes: ECW_m0176 or ECW_m1064

67. enoyl acyl carrier protein reductase NADH n C121, EC 1.3.1.9
   H+ + trans 3 cis 5 dodecenoyl [acyl carrier protein] + Nicotinamide adenine dinucleotide reduced → Nicotinamide adenine dinucleotide + cis dodec 5 enoyl [acyl carrier protein] n C12 1  (cytosol)
   Genes: ECW_m1384

68. 3 oxoacyl acyl carrier protein synthase n C141, EC 2.3.1.41
   H+ + Malonyl [acyl carrier protein] + cis dodec 5 enoyl [acyl carrier protein] n C12 1 → acyl carrier protein + CO2 + 3 oxo cis myristol 7 eoyl [acyl carrier protein]  (cytosol)
   Genes: ECW_m2512

69. 3 oxoacyl acyl carrier protein reductase n C141, EC 1.1.1.100
   H+ + Nicotinamide adenine dinucleotide phosphate reduced + 3 oxo cis myristol 7 eoyl [acyl carrier protein] → R 3 hydroxy cis myristol 7 eoyl [acyl carrier protein] + Nicotinamide adenine dinucleotide phosphate  (cytosol)
   Genes: ECW_m1201

70. 3 hydroxyacyl acyl carrier protein dehydratase n C141, EC 4.2.1.61
   R 3 hydroxy cis myristol 7 eoyl [acyl carrier protein] → H2O + trans 3 cis 7 myristoleoyl [acyl carrier protein]  (cytosol)
   Genes: ECW_m1064 or ECW_m0176

71. enoyl acyl carrier protein reductase NADH n C141, EC 1.3.1.9
   H+ + Nicotinamide adenine dinucleotide reduced + trans 3 cis 7 myristoleoyl [acyl carrier protein] → cis tetradec 7 enoyl [acyl carrier protein] n C14 1 + Nicotinamide adenine dinucleotide  (cytosol)
   Genes: ECW_m1384

72. enoyl acyl carrier protein reductase NADPH n C141, EC 1.3.1.10
   H+ + Nicotinamide adenine dinucleotide phosphate reduced + trans 3 cis 7 myristoleoyl [acyl carrier protein] → cis tetradec 7 enoyl [acyl carrier protein] n C14 1 + Nicotinamide adenine dinucleotide phosphate  (cytosol)
   Genes: ECW_m1384

73. enoyl acyl carrier protein reductase NADPH n C121, EC 1.3.1.10
   H+ + Nicotinamide adenine dinucleotide phosphate reduced + trans 3 cis 5 dodecenoyl [acyl carrier protein] → Nicotinamide adenine dinucleotide phosphate + cis dodec 5 enoyl [acyl carrier protein] n C12 1  (cytosol)
   Genes: ECW_m1384

74. enoyl acyl carrier protein reductase NADPH n C80, EC 2.3.1.86
   H+ + trans Oct 2 enoyl [acyl carrier protein] + Nicotinamide adenine dinucleotide phosphate reduced → Octanoyl ACP n C8 0ACP + Nicotinamide adenine dinucleotide phosphate  (cytosol)
   Genes: ECW_m1384

75. enoyl acyl carrier protein reductase NADPH n C60, EC 2.3.1.86
   H+ + trans Hex 2 enoyl [acyl carrier protein] + Nicotinamide adenine dinucleotide phosphate reduced → Hexanoyl ACP n C6 0ACP + Nicotinamide adenine dinucleotide phosphate  (cytosol)
   Genes: ECW_m1384

76. enoyl acyl carrier protein reductase NADPH n C40, EC 2.3.1.86
   H+ + Nicotinamide adenine dinucleotide phosphate reduced + But 2 enoyl [acyl carrier protein] → Butyryl ACP n C4 0ACP + Nicotinamide adenine dinucleotide phosphate  (cytosol)
   Genes: ECW_m1384

77. D alanine D alanine ligase reversible, EC 6.3.2.4
   2 D_Alanine + ATP ⇌ ADP + Phosphate + H+ + D Alanyl D alanine  (cytosol)
   Genes: ECW_m0451 or ECW_m0091

78. UDP N acetylmuramoyl L alanyl D glutamyl meso 2 6 diaminopimeloyl D alanyl D alanine synthetase, EC 6.3.2.10
   UDP N acetylmuramoyl L alanyl D gamma glutamyl meso 2 6 diaminopimelate + D Alanyl D alanine + ATP → ADP + Phosphate + H+ + UDP N acetylmuramoyl L alanyl D glutamyl meso 2 6 diaminopimeloyl D alanyl D alanine  (cytosol)
   Genes: ECW_m0085

79. phospho N acetylmuramoyl pentapeptide transferase meso 2 6 diaminopimelate, EC 2.7.8.13
   UDP N acetylmuramoyl L alanyl D glutamyl meso 2 6 diaminopimeloyl D alanyl D alanine + Undecaprenyl_phosphate → Undecaprenyl diphospho N acetylmuramoyl L alanyl D glutamyl meso 2 6 diaminopimeloyl D alanyl D alanine + UMP  (cytosol)
   Genes: ECW_m0086

80. UDP N acetylglucosamine N acetylmuramyl pentapeptide pyrophosphoryl undecaprenol N acetylglucosamine transferase, EC 2.4.1.227
   UDP N acetyl D glucosamine + Undecaprenyl diphospho N acetylmuramoyl L alanyl D glutamyl meso 2 6 diaminopimeloyl D alanyl D alanine → H+ + Undecaprenyl diphospho N acetylmuramoyl N acetylglucosamine L ala D glu meso 2 6 diaminopimeloyl D ala D ala + UDP  (cytosol)
   Genes: ECW_m0089

81. Undecaprenyl-phosphate glucose phosphotransferase
   UDPglucose + Undecaprenyl_phosphate ⇌ Undecaprenol-diphosphate-glucose + UMP  (cytosol)
   Genes: ECW_m2204

82. Ethanolamine ammonia lyase, EC 4.3.1.7
   Ethanolamine → Ammonium + Acetaldehyde  (cytosol)
   Genes: ECW_m2668 and ECW_m2669

83. glucosamine 1 phosphate N acetyltransferase, EC 2.3.1.157, 2.3.1.4
   D Glucosamine 1 phosphate + Acetyl_CoA → H+ + N Acetyl D glucosamine 1 phosphate + Coenzyme_A  (cytosol)
   Genes: ECW_m4033

84. UDP N acetylglucosamine diphosphorylase, EC 2.7.7.23
   H+ + N Acetyl D glucosamine 1 phosphate + UTP → UDP N acetyl D glucosamine + Diphosphate  (cytosol)
   Genes: ECW_m4033

85. UDP N acetylglucosamineundecaprenylphosphate N acetylglucosamine 1 phosphate transferase
   UDP N acetyl D glucosamine + Undecaprenyl_phosphate → Undecaprenyl diphospho N acetyl glucosamine + UMP  (cytosol)
   Genes: ECW_m4082

86. UDP N acetyl D mannosaminuronic acid transferase, EC 2.4.1.180
   Undecaprenyl diphospho N acetyl glucosamine + UDP N acetyl D mannosaminouronate → H+ + Undecaprenyl diphospho N acetylglucosamine N acetylmannosaminuronate + UDP  (cytosol)
   Genes: ECW_m4093

87. dTDP N 4 acetamido 4 6 dideoxy D galactose transferase, EC 2.4.1.325
   Undecaprenyl diphospho N acetylglucosamine N acetylmannosaminuronate + dTDP 4 acetamido 4 6 dideoxy D galactose → dTDP + H+ + Undecaprenyl diphospho N acetylglucosamine N acetylmannosaminuronate N acetamido 4 6 dideoxy D galactose  (cytosol)
   Genes: ECW_m4091

88. Poly-?-1,6-N-acetyl-D-glucosamine synthase
   Poly-?-1,6-N-acetyl-D-glucosamine + UDP ⇌ UDP N acetyl D glucosamine  (cytosol)
   Genes: ECW_m1131 and ECW_m1132

89. UDP N acetylglucosamine 2 epimerase, EC 5.1.3.14
   UDP N acetyl D glucosamine ⇌ UDP N acetyl D mannosamine  (cytosol)
   Genes: ECW_m4084

90. UDP N acetyl D mannosamine oxidoreductase, EC 1.1.1.336
   H2O + UDP N acetyl D mannosamine + 2 Nicotinamide adenine dinucleotide → 3 H+ + 2 Nicotinamide adenine dinucleotide reduced + UDP N acetyl D mannosaminouronate  (cytosol)
   Genes: ECW_m4085

91. UDP N acetylglucosamine 1 carboxyvinyltransferase, EC 2.5.1.7
   UDP N acetyl D glucosamine + Phosphoenolpyruvate → Phosphate + UDP N acetyl 3 O 1 carboxyvinyl D glucosamine  (cytosol)
   Genes: ECW_m3461

92. UDP N acetylenolpyruvoylglucosamine reductase, EC 1.3.1.98
   H+ + Nicotinamide adenine dinucleotide phosphate reduced + UDP N acetyl 3 O 1 carboxyvinyl D glucosamine → Nicotinamide adenine dinucleotide phosphate + UDP N acetylmuramate  (cytosol)
   Genes: ECW_m4330

93. UDP N acetylmuramoyl L alanine synthetase, EC 6.3.2.8
   L_Alanine + UDP N acetylmuramate + ATP → ADP + Phosphate + H+ + UDP N acetylmuramoyl L alanine  (cytosol)
   Genes: ECW_m0090

94. UDP N acetylmuramoyl L alanyl D glutamate synthetase, EC 6.3.2.9
   D_Glutamate + UDP N acetylmuramoyl L alanine + ATP → ADP + Phosphate + H+ + UDP N acetylmuramoyl L alanyl D glutamate  (cytosol)
   Genes: ECW_m0087

95. UDP N acetylmuramoyl L alanyl D glutamyl meso 2 6 diaminopimelate synthetase, EC 6.3.2.13
   meso 2 6 Diaminoheptanedioate + UDP N acetylmuramoyl L alanyl D glutamate + ATP → ADP + Phosphate + H+ + UDP N acetylmuramoyl L alanyl D gamma glutamyl meso 2 6 diaminopimelate  (cytosol)
   Genes: ECW_m0084

96. fatty acid CoA ligase decanoate transport via vectoral Co A coupling
   H+ [periplasm] + Decanoate n C10 0 [periplasm] + Coenzyme_A [cytosol] + ATP [cytosol] → H+ [cytosol] + Decanoyl CoA n C10 0CoA [cytosol] + AMP [cytosol] + Diphosphate [cytosol]
   Genes: ECW_m1975 or ECW_m1870

97. fatty acid CoA thioesterase decanoate, EC 3.1.2.2
   H2O + Decanoyl CoA n C10 0CoA → H+ + Decanoate n C10 0 + Coenzyme_A  (cytosol)
   Genes: ECW_m0524

98. fatty acid CoA ligase dodecanoate transport via vectoral Co A coupling
   H+ [periplasm] + Dodecanoate n C12 0 [periplasm] + Coenzyme_A [cytosol] + ATP [cytosol] → H+ [cytosol] + Dodecanoyl CoA n C12 0CoA [cytosol] + AMP [cytosol] + Diphosphate [cytosol]
   Genes: ECW_m1870 or ECW_m1975

99. fatty acid CoA thioesterase dodecanoate, EC 3.1.2.2
   Dodecanoyl CoA n C12 0CoA + H2O → H+ + Dodecanoate n C12 0 + Coenzyme_A  (cytosol)
   Genes: ECW_m0524

100. fatty acid CoA ligase tetradecanoate transport via vectoral Co A coupling
   H+ [periplasm] + tetradecanoate n C14 0 [periplasm] + Coenzyme_A [cytosol] + ATP [cytosol] → H+ [cytosol] + Tetradecanoyl CoA n C14 0CoA [cytosol] + AMP [cytosol] + Diphosphate [cytosol]
   Genes: ECW_m1975 or ECW_m1870

101. fatty acid CoA thioesterase tetradecanoate, EC 3.1.2.2
   H2O + Tetradecanoyl CoA n C14 0CoA → H+ + tetradecanoate n C14 0 + Coenzyme_A  (cytosol)
   Genes: ECW_m0524

102. fatty acid CoA ligase tetradecenoate transport via vectoral Co A coupling
   H+ [periplasm] + tetradecenoate n C14 1 [periplasm] + Coenzyme_A [cytosol] + ATP [cytosol] → H+ [cytosol] + Tetradecenoyl CoA n C14 1CoA [cytosol] + AMP [cytosol] + Diphosphate [cytosol]
   Genes: ECW_m1870 or ECW_m1975

103. fatty acid CoA thioesterase tetradecenoate
   H2O + Tetradecenoyl CoA n C14 1CoA → H+ + tetradecenoate n C14 1 + Coenzyme_A  (cytosol)
   Genes: ECW_m0524

104. fatty acid CoA ligase hexadecanoate transport via vectoral Co A coupling
   H+ [periplasm] + Hexadecanoate n C16 0 [periplasm] + Coenzyme_A [cytosol] + ATP [cytosol] → H+ [cytosol] + Palmitoyl CoA n C16 0CoA [cytosol] + AMP [cytosol] + Diphosphate [cytosol]
   Genes: ECW_m1870 or ECW_m1975

105. fatty acid CoA thioesterase hexadecanoate, EC 3.1.2.2, 3.1.2.22
   H2O + Palmitoyl CoA n C16 0CoA → H+ + Hexadecanoate n C16 0 + Coenzyme_A  (cytosol)
   Genes: ECW_m0524

106. fatty acid CoA ligase hexadecenoate transport via vectoral Co A coupling
   H+ [periplasm] + Hexadecenoate n C16 1 [periplasm] + Coenzyme_A [cytosol] + ATP [cytosol] → H+ [cytosol] + AMP [cytosol] + Diphosphate [cytosol] + Hexadecenoyl CoA n C16 1CoA [cytosol]
   Genes: ECW_m1975 or ECW_m1870

107. fatty acid CoA thioesterase hexadecenoate
   H2O + Hexadecenoyl CoA n C16 1CoA → H+ + Hexadecenoate n C16 1 + Coenzyme_A  (cytosol)
   Genes: ECW_m0524

108. fatty acid CoA ligase octadecanoate transport via vectoral Co A coupling
   H+ [periplasm] + octadecanoate n C18 0 [periplasm] + Coenzyme_A [cytosol] + ATP [cytosol] → H+ [cytosol] + Stearoyl CoA n C18 0CoA [cytosol] + AMP [cytosol] + Diphosphate [cytosol]
   Genes: ECW_m1975 or ECW_m1870

109. fatty acid CoA thioesterase octadecanoate, EC 3.1.2.2
   H2O + Stearoyl CoA n C18 0CoA → H+ + octadecanoate n C18 0 + Coenzyme_A  (cytosol)
   Genes: ECW_m0524

110. fatty acid CoA ligase octadecenoate transport via vectoral Co A coupling
   H+ [periplasm] + octadecenoate n C18 1 [periplasm] + Coenzyme_A [cytosol] + ATP [cytosol] → H+ [cytosol] + Octadecenoyl CoA n C18 1CoA [cytosol] + AMP [cytosol] + Diphosphate [cytosol]
   Genes: ECW_m1975 or ECW_m1870

111. fatty acid CoA thioesterase octadecenoate
   H2O + Octadecenoyl CoA n C18 1CoA → H+ + octadecenoate n C18 1 + Coenzyme_A  (cytosol)
   Genes: ECW_m0524

112. fatty acid CoA ligase hexanoate transport via vectoral Co A coupling
   H+ [periplasm] + Coenzyme_A [cytosol] + Hexanoate n C6 0 [periplasm] + ATP [cytosol] → H+ [cytosol] + Hexanoyl CoA n C6 0CoA [cytosol] + AMP [cytosol] + Diphosphate [cytosol]
   Genes: ECW_m1975 or ECW_m1870

113. fatty acid CoA thioesterase hexanoate
   H2O + Hexanoyl CoA n C6 0CoA → H+ + Coenzyme_A + Hexanoate n C6 0  (cytosol)
   Genes: ECW_m0524

114. fatty acid CoA ligase octanoate transport via vectoral Co A coupling
   H+ [periplasm] + octanoate n C8 0 [periplasm] + Coenzyme_A [cytosol] + ATP [cytosol] → H+ [cytosol] + Octanoyl CoA n C8 0CoA [cytosol] + AMP [cytosol] + Diphosphate [cytosol]
   Genes: ECW_m1975 or ECW_m1870

115. fatty acid CoA thioesterase octanoate
   H2O + Octanoyl CoA n C8 0CoA → H+ + octanoate n C8 0 + Coenzyme_A  (cytosol)
   Genes: ECW_m0524

116. glucose 1 phosphate thymidylyltransferase, EC 2.7.7.24
   dTTP + H+ + D Glucose 1 phosphate → dTDPglucose + Diphosphate  (cytosol)
   Genes: ECW_m4087

117. dTDPglucose 4 6 dehydratase, EC 4.2.1.46
   dTDPglucose → H2O + dTDP 4 dehydro 6 deoxy D glucose  (cytosol)
   Genes: ECW_m4086

118. dTDP 4 amino 4 6 dideoxy D glucose transaminase, EC 2.6.1.59
   dTDP 4 dehydro 6 deoxy D glucose + L_Glutamate → dTDP 4 amino 4 6 dideoxy D galactose + 2_Oxoglutarate  (cytosol)
   Genes: ECW_m4089

119. dTDP 4 amino 4 6 dideoxy D glucose acetyltransferase, EC 2.3.1.210
   dTDP 4 amino 4 6 dideoxy D galactose + Acetyl_CoA → H+ + dTDP 4 acetamido 4 6 dideoxy D galactose + Coenzyme_A  (cytosol)
   Genes: ECW_m4088

120. UTP glucose 1 phosphate uridylyltransferase irreversible, EC 2.7.7.64, 2.7.7.9
   H+ + D Glucose 1 phosphate + UTP → UDPglucose + Diphosphate  (cytosol)
   Genes: ECW_m1328

121. UDPglucose 6 dehydrogenase, EC 1.1.1.22
   UDPglucose + H2O + 2 Nicotinamide adenine dinucleotide → 3 H+ + UDP D glucuronate + 2 Nicotinamide adenine dinucleotide reduced  (cytosol)
   Genes: ECW_m2188

122. GDP 4 dehydro 6 deoxy D mannose epimerase, EC 5
   GDP 4 dehydro 6 deoxy D mannose → GDP 4 oxo L fucose  (cytosol)
   Genes: ECW_m2209

123. GDP mannose mannosyl hydrolase
   H2O + GDP D mannose → H+ + D_Mannose + GDP  (cytosol)
   Genes: ECW_m2208

124. GDP mannose phyrophosphatase, EC 3.6.1.-, 3.6.1.21
   H2O + GDP D mannose → 2 H+ + D Mannose 1 phosphate + GMP  (cytosol)
   Genes: ECW_m2686

125. mannose 1 phosphate guanylyltransferase GDP, EC 2.7.7.22
   H+ + D Mannose 1 phosphate + GDP → Phosphate + GDP D mannose  (cytosol)
   Genes: ECW_m2191 or ECW_m2206

126. glutamine fructose 6 phosphate transaminase, EC 2.6.1.16
   D Fructose 6 phosphate + L_Glutamine → L_Glutamate + D Glucosamine 6 phosphate  (cytosol)
   Genes: ECW_m4032

127. phosphoglucosamine mutase, EC 5.4.2.10
   D Glucosamine 1 phosphate ⇌ D Glucosamine 6 phosphate  (cytosol)
   Genes: ECW_m3448

128. glutamate racemase, EC 5.1.1.3
   D_Glutamate ⇌ L_Glutamate  (cytosol)
   Genes: ECW_m4325

129. GDP D mannose dehydratase, EC 4.2.1.47
   GDP D mannose → H2O + GDP 4 dehydro 6 deoxy D mannose  (cytosol)
   Genes: ECW_m2210

130. GDP 4 oxo L fucose reductase, EC 1.1.1.271
   H+ + GDP 4 oxo L fucose + Nicotinamide adenine dinucleotide phosphate reduced → GDP L fucose + Nicotinamide adenine dinucleotide phosphate  (cytosol)
   Genes: ECW_m2209

131. 5-keto-4-deoxyuronate isomerase
   4-Deoxy-L-threo-5-hexosulose uronate → 2,5-Diketo-3-deoxy-D-gluconate  (cytosol)
   Genes: ECW_m3088

132. myo inositol 1 phosphatase, EC 3.1.3.25
   H2O + 1D myo Inositol 1 phosphate → Phosphate + myo_Inositol  (cytosol)
   Genes: ECW_m2759

133. undecaprenyl diphosphatase
   H2O + Undecaprenyl_diphosphate → Phosphate + H+ + Undecaprenyl_phosphate  (cytosol)
   Genes: ECW_m1372 or ECW_m0899 or ECW_m3324

134. undecaprenyl diphosphatase periplasm
   H2O + Undecaprenyl_diphosphate → Phosphate + H+ + Undecaprenyl_phosphate  (periplasm)
   Genes: ECW_m0899 or ECW_m1372 or ECW_m3324

135. ?-D-xyloside xylohydrolase
   Isoprimeverose + H2O → D_Glucose + D_Xylose  (cytosol)
   Genes: ECW_m3933